434924.5 (emmamglass/PATHGENN): Nicotinate and nicotinamide metabolism
Organism: Coxiella burnetii CbuK_Q154
15 reactions and 19 genes.
The model file names no subsystems; reactions are grouped by the subsystem or pathway that their identifiers have in BiGG, VMH, KEGG or MetaCyc, so a group may be only a fragment of its pathway.
Gene identifiers with a prefix, such as cbd:CBUD_1094, appear to be sequence matches in KEGG and can belong to other species.

reaction | equation | compartment | EC | gene rule | PMID
rxn38181_c: NAD diphosphatase | H2O + NAD => Nicotinamide ribonucleotide + AMP + 2 H+ | cytosol | 3.6.1.22, 3.6.1.9 | cbd:CBUD_1094 or cbu:CBU_0954 | -
rxn30860_c: Nicotinamide ribonucleotide phosphohydrolase | H2O + Nicotinamide ribonucleotide <=> N-Ribosylnicotinamide + Phosphate | cytosol | 3.1.3.5 | cbu:CBU_1671 or bana:BARAN1_0251 or cbd:CBUD_1318 | -
rxn35311_c: Atp:Nicotinamide-Nucleotide Adenylyltransferase, Nucleus | ATP + Nicotinamide ribonucleotide <=> NAD + PPi | cytosol | 2.7.7.1, 2.7.7.18 | vbc:C5Q97_19795 or cbd:CBUD_1509 | -
rxn01669_c: Nicotinamide-D-ribonucleotide amidohydrolase | H2O + Nicotinamide ribonucleotide <=> NH3 + Nicotinate ribonucleotide | cytosol | 3.5.1.42 | cbu:CBU_1055 | -
rxn02154_c: Deamino-NAD+ nucleotidohydrolase | Deamido-NAD + H2O <=> Nicotinate ribonucleotide + AMP + 2 H+ | cytosol | 3.6.1.22, 3.6.1.9 | cbd:CBUD_1094 or cbu:CBU_0954 | -
rxn02400_c: Nicotinate D-ribonucleotide phosphohydrolase | H2O + Nicotinate ribonucleotide => Nicotinate D-ribonucleoside + Phosphate | cytosol | 3.1.3.5 | cbu:CBU_1671 or bana:BARAN1_0251 or cbd:CBUD_1318 | -
rxn35310_c: Atp:Nicotinamide-Nucleotide Adenylyltransferase, Nucleus | ATP + Nicotinate ribonucleotide => PPi + Deamido-NAD | cytosol | 2.7.7.1, 2.7.7.18 | vbc:C5Q97_19795 or cbd:CBUD_1509 | -
rxn33083_c: Nad(+) Synthase (Glutamine-Hydrolysing) | H2O + ATP + L-Glutamine + Deamido-NAD => NAD + PPi + AMP + L-Glutamate + 2 H+ | cytosol | 6.3.5.1 | cbc:CbuK_0726 | -
rxn31946_c: Nicotinate Phosphoribosyltransferase | PPi + Nicotinate ribonucleotide <=> Niacin + PRPP | cytosol | 2.4.2.11 | aaxa:NCTC10138_01451 or cbd:CBUD_1011 | -
rxn38280_c: Nicotinamidase | Nicotinamide + H2O <=> NH3 + Niacin | cytosol | 3.5.1.19, 3.5.1.4 | cbc:CbuK_0806 | -
rxn15164_c: Nicotinamide D-Ribonucleotide Phosphoribohydrolase | H2O + Nicotinamide ribonucleotide <=> H+ + Nicotinamide + alpha-D-Ribose 5-phosphate | cytosol | 3.2.2.14 | - | -
rxn32580_c: Nad(P)(+) Transhydrogenase (B-Specific) | NAD + NADPH <=> NADH + NADP | cytosol | 1.6.1.1, 1.6.1.2, 1.6.1.3 | cbc:CbuK_0063 or cbu:CBU_1956 or cbc:CbuK_0066 | -
rxn20003_c: L-Aspartate Oxidase | O2 + L-Aspartate => H2O2 + Iminoaspartate | cytosol | 1.4.3.16 | cbc:CbuK_1950 | -
rxn20661_c: Quinolinate Synthase | Iminoaspartate + Glycerone-phosphate => 2 H2O + Phosphate + H+ + Quinolinate | cytosol | 2.5.1.72 | saga:M5M_19155 or cbc:CbuK_1250 | -
rxn38696_c: Rxnbwi-19.X | ATP + NAD <=> NADP + ADP + H+ | cytosol | 2.7.1.23 | cbc:CbuK_1159 | -